bin18.mdl (vicru93/Community-scale-metabolic-modelling-in-AD): Exchange and demand reactions
Organism: an organism or community that the file does not name
53 reactions.

Boundary reactions, extracellular space, both ways: Cl-; Sulfite; Pyruvate; H2; N2; BIOT; Enterobactin; Succinate; Ethanol; GSH; tungstate; L-Serine; NADP; H2S; Pb; K+; CoA; L-Tryptophan; Hg2+; H2S2O3; H2O; D-Ribose; Fe2+; H+; S-Adenosyl-L-methionine; Sulfate; Glycine; GMP; Na+; Cd2+; Formate; Phosphate; fe3; Chorismate; Fe-enterochlin; Cu2+; NH3; Molybdate; PPi; Zn2+; Acetaldehyde; Folate; Co2+; Acetate; AMP; Tetrathionate; O2; L-Proline; D-Lactate; Methane; 2-Oxoglutarate; CO2.

Boundary reactions, cytosol, leaves the system: Biomass.